Lactobacillus plantarum strain Lp510 (Tjmoutinho/Lactobacillus), a genome-scale metabolic model of Lactiplantibacillus plantarum: subsystems with one or two reactions
The model file names no subsystems; reactions are grouped by the subsystem or pathway that their identifiers have in BiGG, VMH, KEGG or MetaCyc, so a group may be only a fragment of its pathway.

Biosynthesis of siderophore group nonribosomal peptides
- H2O + Isochorismate → Pyruvate + 2,3-Dihydroxy-2,3-dihydrobenzoate in the cytosol. Isochorismate pyruvate-hydrolase (EC 3.3.2.1), encoded by 1590_._587_._peg_._906.

Limonene and pinene degradation
- H2O + NAD + trans-2-Methyl-5-isopropylhexa-2,5-dienal ⇌ NADH + 2 H+ + trans-2-Methyl-5-isopropylhexa-2,5-dienoic acid in the cytosol. trans-2-Methyl-5-isopropylhexa-2,5-dienal dehydrogenase (EC 1.2.1.-), encoded by 1590_._587_._peg_._1704.
- H2O + NAD + cis-2-Methyl-5-isopropylhexa-2,5-dienal ⇌ NADH + 2 H+ + cis-2-Methyl-5-isopropylhexa-2,5-dienoic acid in the cytosol. cis-2-Methyl-5-isopropylhexa-2,5-dienal dehydrogenase (EC 1.2.1.-), encoded by 1590_._587_._peg_._1704.

S-adenosyl-L-methionine cycle I
- S-Ribosylhomocysteine → Homocysteine + 4-5-dihydroxy-2-3-pentanedione in the cytosol. S-ribosylhomocysteine lyase (EC 4.4.1.21), encoded by 1590_._587_._peg_._3320.

superpathway of purines degradation in plants
- H2O + H+ + Guanosine ⇌ NH3 + Xanthosine in the cytosol. Guanosine aminohydrolase (EC 3.5.4.15), encoded by 1590_._587_._peg_._1691.

homospermidine biosynthesis
- Putrescine + Spermidine ⇌ 1,3-Propanediamine + Homospermidine in the cytosol. Spermidine:putrescine 4-aminobutyltransferase (propane-1,3-diamine-forming) (EC 2.5.1.44, 2.5.1.45), encoded by 1590_._587_._peg_._1756.

(aminomethyl)phosphonate degradation
- H2O + PPi → 2 Phosphate + H+ in the cytosol. diphosphate phosphohydrolase (EC 3.6.1.1), encoded by 1590_._587_._peg_._1067.

Tropane, piperidine and pyridine alkaloid biosynthesis
- 2 Putrescine ⇌ NH3 + Homospermidine in the cytosol. Putrescine:putrescine 4-aminobutyltransferase (ammonia-forming) (EC 2.5.1.44), encoded by 1590_._587_._peg_._1756.

Ascorbate and aldarate metabolism
- D-Mucic acid → H2O + 5-Dehydro-4-deoxy-D-glucarate in the cytosol. galactarate hydro-lyase (5-dehydro-4-deoxy-D-glucarate-forming) (EC 4.2.1.42), encoded by 1590_._587_._peg_._471.
- Phosphate + H+ + GDP-L-galactose ⇌ GDP + L-Galactose 1-phosphate in the cytosol. rxn07493 (EC 2.7.7.-, 2.7.7.69), encoded by 1590_._587_._peg_._1097.

Inositol phosphate metabolism
- H2O + Inositol 1-phosphate → Phosphate + L-Inositol in the cytosol. 1D-myo-Inositol 1-phosphate phosphohydrolase (EC 3.1.3.25), encoded by 1590_._587_._peg_._1328.
- H2O + Inositol 4-phosphate → Phosphate + L-Inositol in the cytosol. 1D-myo-Inositol 4-phosphate phosphohydrolase (EC 3.1.3.25), encoded by 1590_._587_._peg_._1328.

pyruvate fermentation to opines
- H2O + NAD + beta-Alanopine ⇌ NADH + Pyruvate + H+ + beta-Alanine in the cytosol. N-(D-1-carboxyethyl)-beta-alanine:NAD+ oxidoreductase (beta-alanine-forming) (EC 1.5.1.26), encoded by 1590_._587_._peg_._1093.

L-proline biosynthesis II (from arginine)
- H2O + 2 H+ + Citrulline ⇌ CO2 + NH3 + Ornithine in the cytosol. L-Citrulline N5-carbamoyldihydrolase (EC 3.5.1.20), encoded by 1590_._587_._peg_._1705 or 1590_._587_._peg_._18 or 1590_._587_._peg_._2403 or 1590_._587_._peg_._2536.

poly(ribitol phosphate) wall teichoic acid biosynthesis I (B. subtilis)
- UDP-N-acetyl-D-mannosamine + Undecaprenyl diphospho N-acetyl-glucosamine ⇌ UDP + N-Acetyl-beta-D-mannosaminyl-1,4-N-acetyl-D- glucosaminyldiphosphoundecaprenol in the cytosol. UDP-N-acetyl-D-mannosamine:N-acetyl-beta-D-glucosaminyldiphosphoundecaprenol beta-1,4-N-acetylmannosaminyltransferase (EC 2.4.1.187), encoded by 1590_._587_._peg_._3119.

fructan biosynthesis
- 2 Sucrose ⇌ D-Glucose + 1F-beta-D-Fructosylsucrose in the cytosol. sucrose:sucrose 1'-beta-D-fructosyltransferase (EC 2.4.1.99), encoded by 1590_._587_._peg_._1876 or 1590_._587_._peg_._2775 or 1590_._587_._peg_._3120.

glycerol degradation I
- Glycerol [cytosol] ⇌ Glycerol [extracellular]. glycerol transport in/out via diffusion reversible, encoded by 1590_._587_._peg_._109 or 1590_._587_._peg_._2460 or 1590_._587_._peg_._2824 or 1590_._587_._peg_._2956 or 1590_._587_._peg_._458 or 1590_._587_._peg_._55.

citrate lyase activation
- ATP + Dephospho-CoA ⇌ Adenine + 2'-(5''-triphosphoribosyl)-3'-dephospho-CoA in the cytosol. ATP:3'-dephospho-CoA 5-triphosphoribosyltransferase (EC 2.4.2.52, 2.7.8.25), encoded by 1590_._587_._peg_._1540.

Clavulanic acid biosynthesis
- L-Arginine + Glyceraldehyde3-phosphate ⇌ Phosphate + H+ + L-N2-(2-Carboxyethyl)arginine in the cytosol. rxn03762 (EC 2.5.1.66), encoded by 1590_._587_._peg_._1528 or 1590_._587_._peg_._3062.

Synthesis and degradation of ketone bodies
- H2O + Acetyl-CoA + Acetoacetyl-CoA → CoA + H+ + HMG-CoA in the cytosol. acetyl-CoA:acetoacetyl-CoA C-acetyltransferase (thioester-hydrolysing, carboxymethyl-forming) (EC 2.3.3.10, 4.1.3.5), encoded by 1590_._587_._peg_._1253.

Arachidonic acid metabolism
- 2 GSH + 15(S)-HPETE ⇌ H2O + Oxidized glutathione + 15(S)-HETE in the cytosol. Glutathione: 15-HPETE oxidoreductase (EC 1.11.1.9), encoded by 1590_._587_._peg_._154.
- 2 GSH + 5(S)-HPETE ⇌ H2O + Oxidized glutathione + 5-HETE in the cytosol. Glutathione: 5-HPETE oxidoreductase (EC 1.11.1.9), encoded by 1590_._587_._peg_._154.

Ether lipid metabolism
- CMP + 2 H+ + Plasmenylethanolamine ⇌ CDPethanolamine + 1-Alkenyl-2-acylglycerol in the cytosol. rxn07261 (EC 2.7.8.1), encoded by 1590_._587_._peg_._1374.
- CDPethanolamine + 1-Alkyl-2-acylglycerol ⇌ CMP + 2 H+ + 1-Alkyl-2-acylglycerophosphoethanolamine in the cytosol. CDPethanolamine:1-alkyl-2-acylglycerol ethanolaminephosphotransferase (EC 2.7.8.1), encoded by 1590_._587_._peg_._1374.

Lipoic acid metabolism
- ATP + Lipoate ⇌ PPi + Lipoyl-AMP in the cytosol. ATP:lipoate adenylyltransferase (EC 2.7.7.63), encoded by 1590_._587_._peg_._1763 or 1590_._587_._peg_._1841.

succinoglycan biosynthesis
- UDP-galactose + Undecaprenylphosphate ⇌ UMP + alpha-D-Galactosyl-diphosphoundecaprenol in the cytosol. UDP galactose:undecaprenyl-phosphate galactose phosphotransferase (EC 2.7.8.6), encoded by 1590_._587_._peg_._1290 or 1590_._587_._peg_._517.

Polycyclic aromatic hydrocarbon degradation
- H2O + NAD + 1-Hydroxy-2-naphthaldehyde ⇌ NADH + 2 H+ + 1-Hydroxy-2-naphthoate in the cytosol. rxn03921 (EC 1.2.1.-), encoded by 1590_._587_._peg_._1704.
- H2O + NAD + o-Formylbenzoic acid ⇌ NADH + 2 H+ + Phthalate in the cytosol. 2-formylbenzoate:NAD+ oxidoreductase (EC 1.2.1.78), encoded by 1590_._587_._peg_._1704.

Chloroalkane and chloroalkene degradation
- NAD + trans-3-Chloro-2-propene-1-ol ⇌ NADH + H+ + 3-Chloroallyl aldehyde in the cytosol. trans-3-Chloro-2-propene-1-ol:NAD+ oxidoreductase (EC 1.1.1.1), encoded by 1590_._587_._peg_._1969 or 1590_._587_._peg_._2129 or 1590_._587_._peg_._2675 or 1590_._587_._peg_._2880 or 1590_._587_._peg_._911.
- NAD + cis-3-Chloro-2-propene-1-ol ⇌ NADH + H+ + cis-3-Chloroallyl aldehyde in the cytosol. cis-3-Chloro-2-propene-1-ol:NAD+ oxidoreductase (EC 1.1.1.1), encoded by 1590_._587_._peg_._1969 or 1590_._587_._peg_._2129 or 1590_._587_._peg_._2675 or 1590_._587_._peg_._2880 or 1590_._587_._peg_._911.

Flavone and flavonol biosynthesis
- S-Adenosyl-L-methionine + Apigenin ⇌ S-Adenosyl-homocysteine + H+ + Acacetin in the cytosol. S-Adenosyl-L-methionine:5,7,4'-trihydroxyflavone 4'-O-methyltransferase (EC 2.1.1.75), encoded by 1590_._587_._peg_._2241 or 1590_._587_._peg_._943.

Butanoate metabolism
- ACTN ⇌ (S)-Acetoin in the cytosol. (R)-Acetoin racemase (EC 5.1.2.4), encoded by 1590_._587_._peg_._874.

rubber biosynthesis
- Isopentenyldiphosphate + Farnesyldiphosphate → PPi + H+ + trans,trans,cis-Geranylgeranyl diphosphate in the cytosol. Farnesyl diphosphate:Isopentenyl diphosphate farnesyl cistransferase (EC 2.5.1.-), encoded by 1590_._587_._peg_._1238.

Nitrogen metabolism
- H2O + NADP + Nitrite ⇌ NADPH + H+ + Nitrate in the cytosol. nitrite:NADP+ oxidoreductase (EC 1.7.1.2, 1.7.1.3), encoded by 1590_._587_._peg_._2327.

sophoraflavanone G biosynthesis
- DMAPP + Leachianone G ⇌ PPi + H+ + Sophoraflavanone G in the cytosol. dimethylallyl-diphosphate:leachianone-G 2''-dimethylallyltransferase (EC 2.5.1.71), encoded by 1590_._587_._peg_._835.

galactitol degradation
- NAD + Galactitol 1-phosphate ⇌ NADH + L-Tagatose 6-phosphate in the cytosol. galactitol-1-phosphate:NAD+ oxidoreductase (EC 1.1.1.251), encoded by 1590_._587_._peg_._2545.

glycerol degradation V
- Phosphoenolpyruvate + Glycerone ⇌ Pyruvate + Glycerone-phosphate in the cytosol. Phosphoenolpyruvate:glycerone phosphotransferase (EC 2.7.1.121), encoded by 1590_._587_._peg_._108 or 1590_._587_._peg_._108 or 1590_._587_._peg_._107 or (1590_._587_._peg_._105 or 1590_._587_._peg_._106).

Fatty Acid Degradation
- NAD + 1-Alcohol ⇌ NADH + H+ + RCHO in the cytosol. primary_alcohol:NAD+ oxidoreductase (EC 1.1.1.1, 1.1.1.71), encoded by 1590_._587_._peg_._1969 or 1590_._587_._peg_._2129 or 1590_._587_._peg_._2675 or 1590_._587_._peg_._2880 or 1590_._587_._peg_._911.
- 2 Acetyl-CoA → CoA + Acetoacetyl-CoA in the cytosol. Acetyl-CoA:acetyl-CoA C-acetyltransferase (EC 2.3.1.9), no gene assigned.

heterolactic fermentation
- NAD + 6-Phospho-D-gluconate ⇌ NADH + CO2 + D-Ribulose5-phosphate in the cytosol. rxn11040 (EC 1.1.1.343, 1.1.1.44), encoded by 1590_._587_._peg_._535 or 1590_._587_._peg_._800.

ATP biosynthesis
- ADP [cytosol] + Phosphate [cytosol] + 4 H+ [extracellular] ⇌ H2O [cytosol] + ATP [cytosol] + 3 H+ [cytosol]. F(1)-ATPase (EC 3.6.3.14, 7.1.2.2), encoded by 1590_._587_._peg_._1529 and 1590_._587_._peg_._1530 and 1590_._587_._peg_._1531 and 1590_._587_._peg_._1532.

D-Alanine metabolism
- L-Alanine ⇌ D-Alanine in the cytosol. alanine racemase (EC 5.1.1.1), encoded by 1590_._587_._peg_._3074 or 1590_._587_._peg_._785.
- ATP + 2 D-Alanine → ADP + Phosphate + H+ + Ala-Ala in the cytosol. D-AlanineD-Alanine ligase (ADP-forming) (EC 6.3.2.4), no gene assigned.

Citrate cycle (TCA cycle)
- L-Malate ⇌ H2O + Fumarate in the cytosol. (S)-malate hydro-lyase (fumarate-forming) (EC 4.2.1.2), encoded by 1590_._587_._peg_._403.

Lipopolysaccharide biosynthesis
- CTP + KDO → PPi + H+ + CMP-KDO in the cytosol. CTP:3-deoxy-D-manno-octulosonate cytidylyltransferase (EC 2.7.7.38), encoded by 1590_._587_._peg_._1237.

superpathway of methylglyoxal degradation
- D-Lactate + Ubiquinone-8 → Pyruvate + Ubiquinol-8 in the cytosol. D-lactate dehydrogenase (EC 1.1.-.-, 1.1.2.4, 1.1.5.-), encoded by 1590_._587_._peg_._1244 or 1590_._587_._peg_._3410.

aerobic respiration I (cytochrome c)
- NADH + H+ + Ubiquinone-8 → NAD + Ubiquinol-8 in the cytosol. dihydronicotinamide adenine dinucleotide-coenzyme Q reductase (EC 1.6.5.2, 1.6.5.3, 1.6.5.9), encoded by 1590_._587_._peg_._2863.

dibenzothiophene desulfurization
- H2O + 2'-Hydroxybiphenyl-2-sulfinate ⇌ Sulfite + 2-Biphenylol in the cytosol. 2'-hydroxybiphenyl-2-sulfinate sulfohydrolase (EC 3.13.1.3), encoded by 1590_._587_._peg_._112 or 1590_._587_._peg_._126 or 1590_._587_._peg_._130.

lactose degradation II
- H2O + 3-Ketolactose ⇌ beta-D-Glucose + 3-Keto-beta-D-galactose in the cytosol. 3-Ketolactose galactohydrolase (EC 3.2.1.23), encoded by 1590_._587_._peg_._2488.

Carotenoid biosynthesis
- Violaxanthin ⇌ Neoxanthin in the cytosol. violaxanthin-neoxanthin isomerase (epoxide-opening) (EC 5.3.99.9), encoded by 1590_._587_._peg_._2237 or 1590_._587_._peg_._3149.
- 9'-cis-Neoxanthin ⇌ 9-cis-Violaxanthin in the cytosol. violaxanthin-neoxanthin isomerase (epoxide-opening) (EC 5.3.99.9), encoded by 1590_._587_._peg_._2237 or 1590_._587_._peg_._3149.

Cyanoamino acid metabolism
- (Z)-Phenylacetaldehyde oxime ⇌ H2O + Benzyl cyanide in the cytosol. (Z)-phenylacetaldehyde-oxime hydro-lyase (EC 4.99.1.7), encoded by 1590_._587_._peg_._3074.

ophiobolin F biosynthesis
- Isopentenyldiphosphate + Geranylgeranyl diphosphate → PPi + H+ + pendp in the cytosol. geranylgeranyl-diphosphate:isopentenyl-diphosphate transtransferase (EC 2.5.1.81), encoded by (1590_._587_._peg_._364 or 1590_._587_._peg_._421) or 1590_._587_._peg_._365.

Metabolism of xenobiotics by cytochrome P450
- NADH + H+ + Chloral hydrate ⇌ H2O + NAD + Trichloroethanol in the cytosol. Trichloroethanol:NAD+ oxidoreductase (EC 1.1.1.1), encoded by 1590_._587_._peg_._1969 or 1590_._587_._peg_._2129 or 1590_._587_._peg_._2675 or 1590_._587_._peg_._2880 or 1590_._587_._peg_._911.

Glycosphingolipid biosynthesis - ganglio series
- CMP-N-acetylneuraminate + GM3 ⇌ CMP + H+ + GD3 in the cytosol. CMP-N-acetylneuraminate:alpha-N-acetylneuraminyl-2,3-beta-D-galactoside alpha-2,8-N-acetylneuraminyltransferase (EC 2.4.99.8), encoded by 1590_._587_._peg_._856.
- H2O + GM1 ⇌ Galactose + GM2 in the cytosol. D-Galactosyl-N-acetyl-D-galactosaminyl-(N-acetylneuraminyl)-D- galactosyl-D-glucosylceramide galactohydrolase (EC 3.2.1.23), encoded by 1590_._587_._peg_._2488.

Benzoate degradation
- H+ + 4-Carboxymuconolactone → CO2 + 3-oxoadipate-enol-lactone in the cytosol. 4-Carboxymuconolactone carboxy-lyase (EC 4.1.1.44), encoded by 1590_._587_._peg_._1950 or 1590_._587_._peg_._2208.
- H2O + NADP + CO2 + Quinol → NADPH + O2 + 2 H+ + 4-Hydroxybenzoate in the cytosol. 4-hydroxybenzoate,NADPH:oxygen oxidoreductase (1-hydroxylating, decarboxylating) (EC 1.14.13.64), no gene assigned.

L-methionine salvage from L-homocysteine
- Homocysteine + S-Methyl-L-methionine ⇌ 2 L-Methionine + H+ in the cytosol. S-methylmethionine homocysteine transmethylase (EC 2.1.1.10), encoded by 1590_._587_._peg_._574.

Zeatin biosynthesis
- ATP + DMAPP ⇌ PPi + H+ + Isopentenyl-ATP in the cytosol. 2-Isopentenyl-diphosphate:ATP delta2-isopentenyltransferase (EC 2.5.1.-, 2.5.1.112), encoded by 1590_._587_._peg_._2348.
- ADP + DMAPP ⇌ PPi + H+ + Isopentenyl-ADP in the cytosol. 2-Isopentenyl-diphosphate:ADP delta2-isopentenyltransferase (EC 2.5.1.-, 2.5.1.112), encoded by 1590_._587_._peg_._2348.

L-lysine biosynthesis V
- NADPH + H+ + N2-Acetyl-L-aminoadipyl-delta-phosphate → NADP + Phosphate + N2-Acetyl-L-aminoadipate semialdehyde in the cytosol. rxn04658 (EC 1.2.1.-), encoded by 1590_._587_._peg_._1704.

Sesquiterpenoid and triterpenoid biosynthesis
- Farnesyldiphosphate ⇌ PPi + H+ + alpha-Farnesene in the cytosol. (2E,6E)-farnesyl-diphosphate lyase [(3E,6E)-alpha-farnesene-forming] (EC 4.2.3.46), encoded by 1590_._587_._peg_._1224.

Drug metabolism - other enzymes
- PRPP + 5-FU ⇌ PPi + 5-Fluorouridine monophosphate in the cytosol. 5-fluorouridine monophosphate:diphosphate phospho-alpha-D-ribosyl-transferase (EC 2.4.2.10), encoded by 1590_._587_._peg_._1832.
- H2O + H+ + 5'-Deoxy-5-fluorocytidine ⇌ NH3 + Doxifluridine in the cytosol. 5'-deoxy-5-fluorocytidine aminohydrolase (EC 3.5.4.5), encoded by 1590_._587_._peg_._853.

Styrene degradation
- H2O + Acrylamide → NH3 + Acrylate in the cytosol. AMID5 (EC 3.5.1.4), encoded by 1590_._587_._peg_._3005.

C5-Branched dibasic acid metabolism
- CO2 + 2-Oxobutyrate ⇌ H+ + Methyloxaloacetate in the cytosol. methyloxaloacetate carboxy-lyase (2-oxobutanoate-forming) (EC 4.1.1.3), encoded by 1590_._587_._peg_._978.

Tyrosine metabolism
- O2 + 2 p-hydroxyphenylpyruvate ⇌ 2 CO2 + 2 4-Hydroxyphenylacetate in the cytosol. 4-Hydroxyphenylpyruvate:oxygen oxidoreductase (decarboxylating) (EC 1.2.3.13), encoded by 1590_._587_._peg_._1752 or 1590_._587_._peg_._2584 or 1590_._587_._peg_._2586 or 1590_._587_._peg_._3389 or 1590_._587_._peg_._3392.
- NAD + 3,4-Dihydroxyphenylethyleneglycol ⇌ NADH + H+ + 3,4-Dihydroxymandelaldehyde in the cytosol. 3,4-Dihydroxyphenylethyleneglycol:NAD+ oxidoreductase (EC 1.1.1.1), encoded by 1590_._587_._peg_._1969 or 1590_._587_._peg_._2129 or 1590_._587_._peg_._2675 or 1590_._587_._peg_._2880 or 1590_._587_._peg_._911.

sedoheptulose bisphosphate bypass
- ATP + Sedoheptulose7-phosphate ⇌ ADP + H+ + Sedoheptulose 1,7-bisphosphate in the cytosol. ATP:Sedoheptulose 7-phosphate 1-phosphotransferase (EC 2.7.1.11), encoded by 1590_._587_._peg_._1120 or (1590_._587_._peg_._323 or 1590_._587_._peg_._599).

pentose phosphate pathway (oxidative branch) I
- NADP + D-glucose-6-phosphate ⇌ NADPH + H+ + 6-phospho-D-glucono-1-5-lactone in the cytosol. D-glucose-6-phosphate:NADP+ 1-oxidoreductase (EC 1.1.1.363, 1.1.1.49), encoded by 1590_._587_._peg_._1796.

superpathway of pentose and pentitol degradation
- D-Arabinonate ⇌ H2O + 2-Dehydro-3-deoxy-D-xylonate in the cytosol. D-Arabinonate hydro-lyase (EC 4.2.1.5), encoded by 1590_._587_._peg_._84.

enterobacterial common antigen biosynthesis
- UDP-N-acetylglucosamine + Undecaprenylphosphate → UMP + Undecaprenyl diphospho N-acetyl-glucosamine in the cytosol. UDP-N-acetyl-D-glucosamine:undecaprenyl-phosphate N-acetyl-D-glucosamine phosphotransferase (EC 2.7.8.33), no gene assigned.

L-isoleucine degradation I
- NAD + CoA + 3MOP → NADH + CO2 + 2-Methylbutyryl-CoA in the cytosol. (S)-3-methyl-2-oxopentanoate:NAD+ 2-oxidoreductase (CoA-methylbutanoylating) (EC 1.2.1.-, 1.2.1.25), no gene assigned.

L-leucine degradation I
- NAD + CoA + 4MOP → NADH + CO2 + Isovaleryl-CoA in the cytosol. 4-methyl-2-oxopentanoate:NAD+ oxidoreductase (CoA-mehtylpropanoylating) (EC 1.2.1.25), no gene assigned.

superpathway of ergosterol biosynthesis I
- NADP + 2 PPi + H+ + Supraene → NADPH + 2 Farnesyldiphosphate in the cytosol. Squalene synthase (EC 2.5.1.21), no gene assigned.